A KEGG organism pathway
Organism: Chlamydia trachomatis D/UW-3/CX (Prokaryotes > Bacteria > Chlamydiota > Chlamydia)
The steps and any description are KEGG's general ones. This genome's genes are matched to them by orthology.

Genes:
  CT_060: type III secretion system protein [K02400]
  CT_061: RNA polymerase sigma factor sigma-28 [K02405]
  CT_719: type III secretion system protein [K02409]
  CT_718: hypothetical protein [K02411]
  CT_717: type III secretion system ATP synthase [K02412; EC 7.4.2.8]
  CT_672: type III secretion system protein [K02417]
  sigA (CT_615): RNA polymerase primary sigma factor [K03086]
  rpoN (CT_609): RNA polymerase sigma-54 factor [K03092]

This pathway is Flagellar assembly - Chlamydia trachomatis D/UW-3/CX.
KEGG pathway ctr02040
Class: Cellular Processes > Cell motility
